AGORA2 Klebsiella sp MS 92 3: Sulfur metabolism
Organism: Klebsiella sp MS 92 3
7 reactions and 10 genes.
Reactions are grouped by the subsystem they have in other AGORA2 strains.

- ATP + GTP + Water + sulfate => 5-adenylyl sulfate(2-) + GDP + hydrogenphosphate + Diphosphate in the cytoplasm. Sulfate adenyltransferase (EC 2.7.7.4), encoded by HMPREF9538_RS09900 and HMPREF9538_RS09895. MetaNetX MNXR69878.
- 3 Water + Hydrogen sulfide + 3 Nicotinamide adenine dinucleotide phosphate <=> 5 proton + 3 Nicotinamide adenine dinucleotide phosphate - reduced + Sulfite in the cytoplasm. sulfite reductase (NADPH2) (EC 1.8.2.2), encoded by HMPREF9538_RS04955 and unknown gene. MetaNetX MNXR84247.
- hydrogen cyanide + thiosulfate(2-) <=> proton + Sulfite + thiocyanate in the cytoplasm. Thiosulfate Sulfurtransferase (EC 2.8.1.1), encoded by HMPREF9538_RS23500. MetaNetX MNXR68599.
- 2-Oxoglutarate + O2 + Taurine => Aminoacetaldehyde + Carbon dioxide + proton + Sulfite + Succinate in the cytoplasm. Taurine dioxygenase (EC 1.14.11.17), encoded by HMPREF9538_RS12030. MetaNetX MNXR69939.
- Reduced FMN + O2 + Taurine => Aminoacetaldehyde + FMN + Water + proton + Sulfite in the cytoplasm. FMN-dependent monooxygenase taurine, encoded by HMPREF9538_RS02820 or HMPREF9538_RS04385 or HMPREF9538_RS17130. MetaNetX MNXR82821.
- Water + Phosphoadenosine phosphosulfate + Reduced thioredoxin => AMP + 2 proton + hydrogenphosphate + Sulfite + Oxidized thioredoxin in the cytoplasm. AMP,sulfite:thioredoxin-disulfide oxidoreductase(adenosine-5-phosphosulfate-forming) (EC 1.8.4.10), encoded by unknown gene and HMPREF9538_RS04945. MetaNetX MNXR81713.
- proton + Nicotinamide adenine dinucleotide phosphate - reduced + Oxidized thioredoxin <=> Nicotinamide adenine dinucleotide phosphate + Reduced thioredoxin in the cytoplasm. Thioredoxin reductase (EC 1.8.1.9), encoded by HMPREF9538_RS23245. MetaNetX MNXR84310.